beta-Alanine metabolism in Weissella cibaria
Subsystem of KBase model GCF_001308145.2, a genome-scale metabolic model of Weissella cibaria. It holds 3 reactions.
The model file names no subsystems; reactions are grouped by the subsystem or pathway that their identifiers have in BiGG, VMH, KEGG or MetaCyc, so a group may be only a fragment of its pathway.

1. 3-Oxopropanoate:NAD+ oxidoreductase (decarboxylating, CoA-acetylating), EC 1.2.1.18, 1.2.1.27
   NADH + CO2 + Acetyl-CoA → NAD + CoA + 3-Oxopropanoate  (cytosol)

2. L-Alanine:3-oxopropanoate aminotransferase, EC 2.6.1.18
   L-Alanine + 3-Oxopropanoate → Pyruvate + beta-Alanine  (cytosol)

3. (R)-Pantoate:beta-alanine ligase (AMP-forming), EC 6.3.2.1
   ATP + beta-Alanine + Pantoate → PPi + AMP + 2 H+ + PAN  (cytosol)